One subsystem of 394935.39 (emmamglass/ProbioticsAndWomensHealth), a genome-scale metabolic model of Chromobacterium haemolyticum: 5 reactions and 13 genes.
The model file names no subsystems; reactions are grouped by the subsystem or pathway that their identifiers have in BiGG, VMH, KEGG or MetaCyc, so a group may be only a fragment of its pathway.
Identifiers like chae:CH06BL_33590 are KEGG genes, often of other species, which seem to stand in for this genome's matching genes.

reaction | equation | compartment | EC | gene rule | PMID
4-isopropenyl-7-methyloxepan-2-one lactonohydrolase | (4S,7R)-4-Isopropenyl-7-methyl-2-oxo-oxepanone + H2O → (3S)-6-Hydroxy-3-isopropenyl-heptanoate + H+ | cytosol | 3.1.1.83 | chae:CH06BL_33590 or kphy:AOZ06_24390 or palg:HFP57_06675 or mgk:FSB76_22210 or lmoi:VV02_08280 or actw:F7P10_02330 or lmoi:VV02_16325 | -
cis-2-Methyl-5-isopropylhexa-2,5-dienoyl-CoA hydro-lyase | cis-2-Methyl-5-isopropylhexa-2,5-dienoyl-CoA + H2O ⇌ 3-Hydroxy-2,6-dimethyl-5-methylene-heptanoyl-CoA | cytosol | 4.2.1.17 | anx:ACH33_09500 or chae:CH06BL_41430 or chae:CH06BL_20190 or crz:D1345_20090 | -
trans-2-Methyl-5-isopropylhexa-2,5-dienoyl-CoA hydro-lyase | trans-2-Methyl-5-isopropylhexa-2,5-dienoyl-CoA + H2O ⇌ 3-Hydroxy-2,6-dimethyl-5-methylene-heptanoyl-CoA | cytosol | 4.2.1.17 | anx:ACH33_09500 or chae:CH06BL_41430 or chae:CH06BL_20190 or crz:D1345_20090 | -
Perillyl-alcohol:NAD+ oxidoreductase | Perillyl alcohol + NAD ⇌ Perillaldehyde + NADH + H+ | cytosol | 1.1.1.144 | ag:AAC25032 | -
Aldehyde:NAD+ oxidoreductase | Perillaldehyde + H2O + NAD ⇌ Perillic acid + NADH + 2 H+ | cytosol | 1.2.1.3 | bxe:Bxe_A0172 | -

Genes: chae:CH06BL_33590, kphy:AOZ06_24390, palg:HFP57_06675, mgk:FSB76_22210, lmoi:VV02_08280, actw:F7P10_02330, lmoi:VV02_16325, anx:ACH33_09500, chae:CH06BL_41430, chae:CH06BL_20190, crz:D1345_20090, bxe:Bxe_A0172, ag:AAC25032

Subsystem: Limonene and pinene degradation